Fatty acid degradation - Arthrobacter sp. YC-RL1
KEGG pathway ary00071
Organism: Arthrobacter sp. YC-RL1 (Prokaryotes > Bacteria > Actinomycetota > Arthrobacter)
Genes are placed on KEGG's reference pathway by orthology. The organism may not use every step.
Class: Metabolism > Lipid metabolism

## beta-Oxidation (module M00087, partly present)
1. Palmitoyl-CoA => trans-Hexadec-2-enoyl-CoA. Palmitoyl-CoA + FAD <=> trans-Hexadec-2-enoyl-CoA + FADH2 (R01279, EC 1.3.3.6). Catalysed by acyl-CoA oxidase: ATC04_09805.
2. trans-Hexadec-2-enoyl-CoA <=> (S)-3-Hydroxyhexadecanoyl-CoA. Reaction R04738. No gene is listed for this step.
3. (S)-3-Hydroxyhexadecanoyl-CoA <=> 3-Oxopalmitoyl-CoA. Reaction R04737. No gene is listed for this step.
4. 3-Oxopalmitoyl-CoA <=> Tetradecanoyl-CoA + Acetyl-CoA. Tetradecanoyl-CoA + Acetyl-CoA <=> CoA + 3-Oxopalmitoyl-CoA (R03991, EC 2.3.1.16). Catalysed by acetyl-CoA acyltransferase: ATC04_01460, ATC04_07725.
5. Tetradecanoyl-CoA => trans-Tetradec-2-enoyl-CoA. Tetradecanoyl-CoA + FAD <=> trans-Tetradec-2-enoyl-CoA + FADH2 (R03990, EC 1.3.3.6). Catalysed by acyl-CoA oxidase: ATC04_09805.
6. trans-Tetradec-2-enoyl-CoA <=> (S)-3-Hydroxytetradecanoyl-CoA. Reaction R04740. No gene is listed for this step.
7. (S)-3-Hydroxytetradecanoyl-CoA <=> 3-Oxotetradecanoyl-CoA. Reaction R04739. No gene is listed for this step.
8. 3-Oxotetradecanoyl-CoA <=> Lauroyl-CoA + Acetyl-CoA. Lauroyl-CoA + Acetyl-CoA <=> CoA + 3-Oxotetradecanoyl-CoA (R03858, EC 2.3.1.16). Catalysed by acetyl-CoA acyltransferase: ATC04_01460, ATC04_07725.
9. Lauroyl-CoA => 2-trans-Dodecenoyl-CoA. Lauroyl-CoA + FAD <=> 2-trans-Dodecenoyl-CoA + FADH2 (R03857, EC 1.3.3.6). Catalysed by acyl-CoA oxidase: ATC04_09805.
10. 2-trans-Dodecenoyl-CoA <=> (S)-3-Hydroxydodecanoyl-CoA. Reaction R04170. No gene is listed for this step.
11. (S)-3-Hydroxydodecanoyl-CoA <=> 3-Oxododecanoyl-CoA. Reaction R04741. No gene is listed for this step.
12. 3-Oxododecanoyl-CoA <=> Decanoyl-CoA + Acetyl-CoA. Decanoyl-CoA + Acetyl-CoA <=> CoA + 3-Oxododecanoyl-CoA (R04742, EC 2.3.1.16). Catalysed by acetyl-CoA acyltransferase: ATC04_01460, ATC04_07725.
13. Decanoyl-CoA => trans-Dec-2-enoyl-CoA. Decanoyl-CoA + FAD <=> trans-Dec-2-enoyl-CoA + FADH2 (R04754, EC 1.3.3.6). Catalysed by acyl-CoA oxidase: ATC04_09805.
14. trans-Dec-2-enoyl-CoA <=> (S)-Hydroxydecanoyl-CoA. Reaction R04744. No gene is listed for this step.
15. (S)-Hydroxydecanoyl-CoA <=> 3-Oxodecanoyl-CoA. Reaction R04743. No gene is listed for this step.
16. 3-Oxodecanoyl-CoA <=> Octanoyl-CoA + Acetyl-CoA. Octanoyl-CoA + Acetyl-CoA <=> CoA + 3-Oxodecanoyl-CoA (R03778, EC 2.3.1.16). Catalysed by acetyl-CoA acyltransferase: ATC04_01460, ATC04_07725.
17. Octanoyl-CoA => trans-Oct-2-enoyl-CoA. Octanoyl-CoA + FAD <=> trans-Oct-2-enoyl-CoA + FADH2 (R03777, EC 1.3.3.6). Catalysed by acyl-CoA oxidase: ATC04_09805.
18. trans-Oct-2-enoyl-CoA <=> (S)-3-Hydroxyoctanoyl-CoA. Reaction R04746. No gene is listed for this step.
19. (S)-3-Hydroxyoctanoyl-CoA <=> 3-Oxooctanoyl-CoA. Reaction R04745. No gene is listed for this step.
20. 3-Oxooctanoyl-CoA <=> Hexanoyl-CoA + Acetyl-CoA. Hexanoyl-CoA + Acetyl-CoA <=> CoA + 3-Oxooctanoyl-CoA (R04747, EC 2.3.1.16). Catalysed by acetyl-CoA acyltransferase: ATC04_01460, ATC04_07725.
21. Hexanoyl-CoA => trans-Hex-2-enoyl-CoA. Hexanoyl-CoA + FAD <=> trans-Hex-2-enoyl-CoA + FADH2 (R04751, EC 1.3.3.6). Catalysed by acyl-CoA oxidase: ATC04_09805.
22. trans-Hex-2-enoyl-CoA <=> (S)-Hydroxyhexanoyl-CoA. Reaction R04749. No gene is listed for this step.
23. (S)-Hydroxyhexanoyl-CoA <=> 3-Oxohexanoyl-CoA. Reaction R04748. No gene is listed for this step.
24. 3-Oxohexanoyl-CoA <=> Butanoyl-CoA + Acetyl-CoA. Acetyl-CoA + Butanoyl-CoA <=> CoA + 3-Oxohexanoyl-CoA (R01177, EC 2.3.1.16, 2.3.1.9). Catalysed by acetyl-CoA C-acetyltransferase: ATC04_01335, ATC04_01405, ATC04_03320, ATC04_08325, ATC04_09795, ATC04_10430, ATC04_01460; acetyl-CoA acyltransferase: ATC04_01460, ATC04_07725.
25. Butanoyl-CoA => Crotonoyl-CoA. Butanoyl-CoA + FAD <=> FADH2 + Crotonoyl-CoA (R01175, EC 1.3.3.6). Catalysed by acyl-CoA oxidase: ATC04_09805.
26. Crotonoyl-CoA <=> (S)-3-Hydroxybutanoyl-CoA. Reaction R03026. No gene is listed for this step.
27. (S)-3-Hydroxybutanoyl-CoA <=> Acetoacetyl-CoA. Reaction R01975. No gene is listed for this step.
28. Acetoacetyl-CoA <=> Acetyl-CoA. 2 Acetyl-CoA <=> CoA + Acetoacetyl-CoA (R00238, EC 2.3.1.16, 2.3.1.9). Catalysed by acetyl-CoA C-acetyltransferase: ATC04_01335, ATC04_01405, ATC04_03320, ATC04_08325, ATC04_09795, ATC04_10430, ATC04_01460; acetyl-CoA acyltransferase: ATC04_01460, ATC04_07725.

## Further reactions
- Hexadecanoic acid <=> Palmitoyl-CoA. ATP + Hexadecanoic acid + CoA <=> AMP + Palmitoyl-CoA + Diphosphate (R01280, EC 6.2.1.3). Catalysed by long-chain-fatty-acid---CoA ligase: ATC04_03115, ATC04_03410, ATC04_08330, ATC04_12200, ATC04_14165.
- Glutaryl-CoA => Crotonoyl-CoA. Glutaryl-CoA + FAD <=> FADH2 + Crotonoyl-CoA + CO2 (R02487, EC 1.3.8.6). Catalysed by glutaryl-CoA dehydrogenase: ATC04_04345, ATC04_15115, ATC04_17070.
- Primary alcohol <=> Aldehyde. Primary alcohol + NAD+ <=> Aldehyde + NADH + H+ (R00623, EC 1.1.1.1). Catalysed by alcohol dehydrogenase, propanol-preferring: ATC04_17340.
- Aldehyde <=> Fatty acid. Aldehyde + NAD+ + H2O <=> Fatty acid + NADH + H+ (R00631, EC 1.2.1.3). Catalysed by aldehyde dehydrogenase (NAD+): ATC04_00365, ATC04_02110, ATC04_02535.
- Oxidized rubredoxin => Reduced rubredoxin. 2 Reduced rubredoxin + NAD+ + H+ <=> 2 Oxidized rubredoxin + NADH (R02000, EC 1.18.1.3). Catalysed by 3-phenylpropionate/trans-cinnamate dioxygenase ferredoxin reductase component: ATC04_02120, ATC04_03700, ATC04_04025, ATC04_11660, ATC04_14585.

## Modules complete in this genome
- beta-Oxidation, acyl-CoA synthesis (M00086)
